AGORA2 Streptococcus agalactiae GB00864: Nucleotide salvage pathway
Organism: Streptococcus agalactiae GB00864
4 reactions and 8 genes.

1. Adenine Phosphoribosyltransferase (ADPT), EC 2.4.2.7, 2.4.2.8
   Adenine + 5-Phospho-alpha-D-ribose 1-diphosphate => AMP + Diphosphate  (cytosol)
   Genes: QOR44_RS06015 [WP_000365343.1] or SAG0340_RS111970

2. Guanine Phosphoribosyltransferase (GUAPRT), EC 2.4.2.22, 2.4.2.7, 2.4.2.8
   Guanine + 5-Phospho-alpha-D-ribose 1-diphosphate => GMP + Diphosphate  (cytosol)
   Genes: hpt [WP_000892188.1] or SAG0340_RS115275

3. Hypoxanthine Phosphoribosyltransferase (Hypoxanthine) (HXPRT), EC 2.4.2.8
   Hypoxanthine + 5-Phospho-alpha-D-ribose 1-diphosphate => IMP + Diphosphate  (cytosol)
   Genes: hpt [WP_000892188.1] or SAG0340_RS115275

4. uracil phosphoribosyltransferase (UPPRT), EC 2.4.2.9
   5-Phospho-alpha-D-ribose 1-diphosphate + uracil => Diphosphate + UMP  (cytosol)
   Genes: (QOR44_RS02145 [WP_000156042.1] or SAG0340_RS114670 or upp [WP_000514490.1] or SAG0340_RS120300) and SAG0340_RS120300